EMBL GEMs Dielma fastidiosa JC13: genome-scale metabolic model of Dielma fastidiosa JC13
Built automatically with CarveMe from the RefSeq genome (Machado et al. 2018, PMID 30192979).

The model has 911 reactions, 696 metabolites and 528 genes. Metabolites by compartment: cytosol 504, extracellular space 119, periplasm 73.
The model file names no subsystems; reactions are grouped by the subsystem or pathway that their identifiers have in BiGG, VMH, KEGG or MetaCyc, so a group may be only a fragment of its pathway.

Subsystems (reactions, genes):
- Exchange and demand reactions: 118, 0
- Cofactor and Prosthetic Group Biosynthesis: 77, 54
- Nucleotide Salvage Pathway: 77, 44
- Alternate Carbon Metabolism: 70, 69
- Transport: 68, 79
- Transport, Inner Membrane: 40, 34
- Glycerophospholipid metabolism: 32, 7
- Cell Envelope Biosynthesis: 32, 25
- Inorganic Ion Transport and Metabolism: 27, 12
- Purine and Pyrimidine Biosynthesis: 22, 23
- Transport, extracellular: 20, 9
- Transport, Outer Membrane Porin: 20, 1
- Glycolysis / Gluconeogenesis: 19, 28
- Murein Recycling: 15, 8
- Tyrosine, Tryptophan, and Phenylalanine Metabolism: 13, 16
- Pentose phosphate pathway: 12, 18
- Histidine metabolism: 11, 15
- Threonine and Lysine Metabolism: 11, 14
- Methionine Metabolism: 10, 5
- Valine, leucine, and isoleucine metabolism: 9, 6
- Arginine and proline metabolism: 8, 7
- Pyruvate metabolism: 8, 11
- Alanine and Aspartate Metabolism: 8, 15
- Reactions with no subsystem: 8, 7
- Carbohydrates and related molecules: 8, 5
- Oxidative Phosphorylation: 8, 5
- Amino acids and related molecules: 7, 6
- Folate Metabolism: 7, 5
- Citric Acid Cycle: 6, 4
- Nucleotides and nucleic acids: 6, 2
- Transport, Outer Membrane: 5, 1
- Galactose metabolism: 5, 2
- Nucleotide Metabolism: 5, 3
- Cysteine Metabolism: 5, 4
- Glycine and Serine Metabolism: 5, 9
- Vitamins and Cofactor Biosynthesis: 5, 3
- Murein Biosynthesis: 5, 4
- Amino Acid Metabolism: 4, 2
- Pyrimidine metabolism: 4, 3
- Aromatic Compounds Degradation, B Ketoadipate pathway: 4, 1
- Energy Metabolism: 4, 4
- Central Metabolism: 4, 4
- Methylglyoxal Metabolism: 4, 4
- Anaplerotic Reactions: 4, 3
- Glycerolipid metabolism: 3, 4
- Sulfur metabolism: 3, 0
- ATP-driven transport: 3, 8
- Butanoate metabolism: 3, 4
- Folate biosynthesis: 3, 0
- Starch and sucrose metabolism: 3, 2
- Glutamate metabolism: 3, 5
- Tryptophan metabolism: 2, 4
- Nitrogen metabolism: 2, 3
- Aromatic Compound degradation: 2, 0
- Polyprenyl Metabolism: 2, 1
- Glyoxylate and dicarboxylate metabolism: 2, 0
- Glycine, serine, alanine, and threonine metabolism: 2, 2
- NAD Metabolism: 2, 3
- Biomass and maintenance functions: 2, 3
- Gluconeogenesis: 2, 1
- Respiration: 2, 2
- Membrane Lipid Metabolism: 1, 1
- Propanoate metabolism: 1, 0
- Nucleotides: 1, 1
- Purine metabolism (De novo): 1, 2
- Stickland Reaction: 1, 1
- Purine metabolism: 1, 0
- Alternate Carbon and Nitrogen source, Amines and Polyamines Metabolism: 1, 1
- Secondary transporters: 1, 1
- Fructose and mannose metabolism: 1, 3
- Phosphate and sulfur: 1, 0
- Membrane bioenergetics: 1, 1
- Glycine, serine and threonine metabolism: 1, 0
- One carbon pool by folate: 1, 1
- Putative Transporters: 1, 0
- Glyoxylate Metabolism: 1, 2
- Citrate cycle (TCA cycle): 1, 1
- Channel-type facilitator: 1, 3
- Photosynthesis: 1, 1
- Nicotinate and nicotinamide metabolism: 1, 1
- Nitrite metabolism: 1, 1
- Photorespiration/Glyoxylate Degredation: 1, 1
- TCA cycle: 1, 2
- Fatty Acid Metabolism: 1, 0
- Starch metabolism: 1, 1
- Raffinose Metabolism: 1, 1
- Glycogen and sucrose metabolism: 1, 0
- Alanine, aspartate and glutamate metabolism: 1, 0
- Cofactor and Prosthetic Group Metabolism: 1, 2
- Thiamine metabolism: 1, 1
- Aminosugar metabolism: 1, 0

Biomass reaction Biomass reaction: 0.000215957 10-Formyltetrahydrofolate + 0.497466 L-Alanine + 0.000215957 S-Adenosyl-L-methionine + 0.286451 L-Arginine + 0.233442 L-Asparagine + 0.233442 L-Aspartate + 52.4155 ATP + 0.00504062 Calcium + 0.00504062 Chloride + 0.000557809 Coenzyme A + 9.68419e-05 Co2+ + 0.129292 CTP + 0.000686609 Cu2+ + 0.0886878 L-Cysteine + 0.0253397 DATP + 0.0261638 DCTP + 0.0261638 DGTP + 0.0253397 DTTP + 0.000215957 Flavin adenine dinucleotide oxidized + 0.00650293 Fe2+ + 0.00756142 Fe3+ + 0.254849 L-Glutamine + 0.254849 L-Glutamate + 0.59329 Glycine + 0.208303 GTP + 47.0666 H2O + 0.0917461 L-Histidine + 0.281354 L-Isoleucine + 0.189029 Potassium + 0.436303 L-Leucine + 0.332324 L-Lysine + 0.148832 L-Methionine + 0.00840103 Magnesium + 0.000215957 5,10-Methylenetetrahydrofolate + 0.000669178 Mn2+ + 9.68419e-05 Menaquinol 8 + 0.00177318 Nicotinamide adenine dinucleotide + 0.000432883 Nicotinamide adenine dinucleotide phosphate + 0.179414 L-Phenylalanine + 0.214074 L-Proline + 0.000215957 Pyridoxal 5'-phosphate + 0.000215957 Riboflavin + 0.208977 L-Serine + 0.004201 Sulfate + 0.000215957 5,6,7,8-Tetrahydrofolate + 0.000215957 Thiamine diphosphate + 0.245675 L-Threonine + 0.0550478 L-Tryptophan + 0.133541 L-Tyrosine + 0.0968419 Undecaprenyl-diphospho-N-acetylmuramoyl-(N-acetylglucosamine)-L-ala-D-glu-meso-2,6-diaminopimeloyl-D-ala-D-ala + 0.139553 UTP + 0.409798 L-Valine + 0.000330231 Zinc => 52.2462 ADP + 52.2462 H+ + 52.242 Phosphate + 0.749462 Diphosphate